2702.423 (emmamglass/bacterialvaginosis_interactions): Glycine, serine and threonine metabolism
Organism: Gardnerella vaginalis
11 reactions and 11 genes.
The model file names no subsystems; reactions are grouped by the subsystem or pathway that their identifiers have in BiGG, VMH, KEGG or MetaCyc, so a group may be only a fragment of its pathway.
The model names genes by KEGG entries, such as gvg:HMPREF0421_20315. These are probably homologs, not this organism's own genes.

1. Homoserine Dehydrogenase (rxn27933_c), EC 1.1.1.3
   L-Homoserine + NAD <-> NADH + H+ + L-Aspartate4-semialdehyde  (cytosol)
   Genes: gvg:HMPREF0421_20315

2. Aspartate-Semialdehyde Dehydrogenase (rxn33374_c), EC 1.2.1.11
   4-Phospho-L-aspartate + NADPH + H+ <-> L-Aspartate4-semialdehyde + NADP + Phosphate  (cytosol)
   Genes: kci:CKCE_0405 or gvg:HMPREF0421_20040

3. Homoserine Dehydrogenase (rxn27932_c), EC 1.1.1.3
   NADP + L-Homoserine <-> NADPH + H+ + L-Aspartate4-semialdehyde  (cytosol)
   Genes: gvg:HMPREF0421_20315

4. L-O-Phosphoserine phosphohydrolase (rxn30983_c), EC 3.1.3.3
   phosphoserine + H2O -> L-Serine + Phosphate  (cytosol)
   Genes: gvg:HMPREF0421_20795

5. L-Serine Ammonia-Lyase (rxn32961_c), EC 4.2.1.13, 4.3.1.17, 4.3.1.19
   L-Serine -> NH3 + Pyruvate  (cytosol)
   Genes: gvg:HMPREF0421_20456

6. L-Serine Hydro-Lyase [Adding 1-C-(Indol-3-Yl)Glycerol 3-Phosphate; L-Tryptophan And Glyceraldehyde-3-Phosphate-Forming] (rxn01964_c), EC 4.2.1.20
   Indoleglycerol phosphate + L-Serine <-> L-Tryptophan + H2O + Glyceraldehyde3-phosphate  (cytosol)

7. Threonine Aldolase (rxn19870_c), EC 2.1.2.1
   L-Serine + Tetrahydrofolate <-> H2O + Glycine + 5-10-Methylenetetrahydrofolate  (cytosol)

8. Aspartate Kinase (rxn27724_c), EC 2.7.2.4
   ATP + L-Aspartate <-> ADP + 4-Phospho-L-aspartate  (cytosol)
   Genes: gvg:HMPREF0421_20042 or blo:BL0493

9. ATP:L-homoserine O-phosphotransferase (rxn38153_c), EC 2.7.1.39
   ATP + L-Homoserine -> O-Phospho-L-homoserine + ADP + H+  (cytosol)
   Genes: gvg:HMPREF0421_20507 or gvg:HMPREF0421_20316

10. O-Phospho-L-homoserine phospho-lyase (adding water) (rxn31088_c), EC 4.2.3.1, 4.2.99.2
   H2O + O-Phospho-L-homoserine -> L-Threonine + Phosphate  (cytosol)
   Genes: gvg:HMPREF0421_20865

11. Creatine amidinohydrolase (rxn01142_c), EC 3.5.3.3
   Creatine + H2O -> Urea + Sarcosine  (cytosol)
   Genes: bph:Bphy_6284

Genes: kci:CKCE_0405, gvg:HMPREF0421_20040, gvg:HMPREF0421_20315, gvg:HMPREF0421_20795, gvg:HMPREF0421_20042, blo:BL0493, gvg:HMPREF0421_20507, gvg:HMPREF0421_20316, bph:Bphy_6284, gvg:HMPREF0421_20865, gvg:HMPREF0421_20456